Genome-scale model of Yarrowia lipolytica W29 (yhong075-sketch/iyali26_gem): Transport, Golgi membrane
Organism: Yarrowia lipolytica
8 reactions and 1 gene.

1. H2O transport, cytoplasm-Golgi membrane (R1659)
   H2O [cytoplasm] <=> H2O [Golgi membrane]

2. phosphate transport, cytoplasm-Golgi membrane (R1660)
   phosphate [cytoplasm] <=> phosphate [Golgi membrane]

3. H+ transport, cytoplasm-Golgi membrane (R1661)
   H+_p+1 [cytoplasm] <=> H+_p+1 [Golgi membrane]

4. carbon dioxide transport, cytoplasm-Golgi membrane (R1662)
   CO2 [cytoplasm] <=> CO2 [Golgi membrane]

5. ATP transport, cytoplasm-Golgi membrane (R1663)
   ATP [cytoplasm] <=> ATP [Golgi membrane]

6. ADP transport, cytoplasm-Golgi membrane (R1664)
   ADP [cytoplasm] <=> ADP [Golgi membrane]

7. phosphatidyl-L-serine transport (R2053)
   phosphatidyl-L-serine [cytoplasm] <=> phosphatidyl-L-serine [Golgi membrane]
   Genes: YALI1_E05004g [YALI1E05004g]

8. phosphatidylethanolamine transport (R2054)
   phosphatidylethanolamine [cytoplasm] <=> phosphatidylethanolamine [Golgi membrane]
   Genes: YALI1_E05004g [YALI1E05004g]